Cardiolipin Biosynthesis CL(18:2(9Z,12Z)/20:2(11Z,14Z)/18:0/22:6(4Z,7Z,10Z,13Z,16Z,19Z)) (SMP0295961)

Organism: Mus musculus
Category: Metabolite Pathway / Metabolic

Reactions among these elements
1. Dihydroxyacetone phosphate + NADH => Glycerol 3-phosphate + NAD; catalysed by Glycerol-3-phosphate dehydrogenase [NAD(+)], cytoplasmic (Gpd1)
2. Linoleoyl-CoA + Glycerol 3-phosphate => Coenzyme A + LysoPA(18:2(9Z,12Z)/0:0); catalysed by Glycerol-3-phosphate acyltransferase (Gpam), glycerol-3-phosphate acyltransferase
3. LysoPA(18:2(9Z,12Z)/0:0) + Eicosadienoyl-CoA => Coenzyme A + PA(18:2(9Z,12Z)/20:2(11Z,14Z)); catalysed by 1-Acyl-sn-glycerol-3-phosphate acyltransferase epsilon

Proteins
Glycerol-3-phosphate dehydrogenase [NAD(+)], cytoplasmic (Gpd1, P13707); Glycerol-3-phosphate dehydrogenase [NAD(+)], cytoplasmic (Gpd1, Q5DTS5); 1-Acyl-sn-glycerol-3-phosphate acyltransferase epsilon (Agpat5, Q9D1E8); 1-acyl-sn-glycerol-3-phosphate acyltransferase epsilon (Agpat5, Q8CGN6); Phosphatidate cytidylyltransferase 2 (Cds2, Q99L43); Phosphatidate cytidylyltransferase 2 (Cds2, Q6NSU1); CDP-diacylglycerol--glycerol-3-phosphate 3-phosphatidyltransferase, mitochondrial (Pgs1, Q8BHF7); CDP-diacylglycerol--glycerol-3-phosphate 3-phosphatidyltransferase, mitochondrial (Pgs1, Q8R4R7); Phosphatidylglycerophosphatase and protein-tyrosine phosphatase 1 (Ptpmt1, Q66GT5); Phosphatidylglycerophosphatase and protein-tyrosine phosphatase 1 (Ptpmt1, Q9D622); Glycerol-3-phosphate acyltransferase; Cardiolipin synthase

Genes in the diagram
Gpam, Crls1

Metabolites
CDP-DG(18:0/22:6(4Z,7Z,10Z,13Z,16Z,19Z)); Coenzyme A; Cytidine monophosphate; Cytidine triphosphate; Dihydroxyacetone phosphate; Eicosadienoyl-CoA; Glycerol 3-phosphate; Hydrogen Ion; Linoleoyl-CoA; LysoPA(18:2(9Z,12Z)/0:0); NAD; NADH; PA(18:2(9Z,12Z)/20:2(11Z,14Z)); PG(16:0/16:0); Phosphate; Pyrophosphate; Water

Summary
Cardiolipin (CL) is an important component of the inner mitochondrial membrane where it constitutes about 20% of the total lipid composition. It is essential for the optimal function of numerous enzymes that are involved in mitochondrial energy metabolism (Wikipedia). Cardiolipin biosynthesis occurs mainly in the mitochondria, but there also exists an alternative synthesis route for CDP-diacylglycerol that takes place in the endoplasmic reticulum. This second route may supplement this pathway. All membrane-localized enzymes are coloured dark green in the image. First, dihydroxyacetone phosphate (or glycerone phosphate) from glycolysis is used by the cytosolic enzyme glycerol-3-phosphate dehydrogenase [NAD(+)] to synthesize sn-glycerol 3-phosphate. Second, the mitochondrial outer membrane enzyme glycerol-3-phosphate acyltransferase esterifies an acyl-group to the sn-1 position of sn-glycerol 3-phosphate to form 1-acyl-sn-glycerol 3-phosphate (lysophosphatidic acid or LPA). Third, the enzyme 1-acyl-sn-glycerol-3-phosphate acyltransferase converts LPA into phosphatidic acid (PA or 1,2-diacyl-sn-glycerol 3-phosphate) by esterifying an acyl-group to the sn-2 position of the glycerol backbone. PA is then transferred to the inner mitochondrial membrane to continue cardiolipin synthesis. Fourth, magnesium-dependent phosphatidate cytidylyltransferase catalyzes the conversion of PA into CDP-diacylglycerol. Fifth, CDP-diacylglycerol--glycerol-3-phosphate 3-phosphatidyltransferase synthesizes phosphatidylglycerophosphate (PGP). Sixth, phosphatidylglycerophosphatase and protein-tyrosine phosphatase dephosphorylates PGP to form phosphatidylglycerol (PG). Last, cardiolipin synthase catalyzes the synthesis of cardiolipin by transferring a phosphatidyl group from a second CDP-diacylglycerol to PG. It requires a divalent metal cation cofactor.

References
PMID 3027100, PMID 3755721, PMID 3015943, PMID 1721057, PMID 16682971, PMID 16141072